One subsystem of Lactobacillus salivarius strain BCRC 12574 (Tjmoutinho/Lactobacillus), a genome-scale metabolic model of Ligilactobacillus salivarius: 8 reactions and 8 genes.
The model file names no subsystems; reactions are grouped by the subsystem or pathway that their identifiers have in BiGG, VMH, KEGG or MetaCyc, so a group may be only a fragment of its pathway.

- ATP + Mevalonic acid ⇌ ADP + H+ + 5-phosphomevalonate in the cytosol. ATP:(R)-mevalonate 5-phosphotransferase (EC 2.7.1.36), encoded by 1624__SBML_DOTpSBML_DOT__peg_._1685 or 1624__SBML_DOTpSBML_DOT__peg_._979.
- ATP + H+ + 5-phosphomevalonate ⇌ ADP + 5-diphosphomevalonate in the cytosol. ATP:(R)-5-phosphomevalonate phosphotransferase (EC 2.7.4.2), encoded by 1624__SBML_DOTpSBML_DOT__peg_._1687.
- ATP + 5-diphosphomevalonate → ADP + Phosphate + CO2 + Isopentenyldiphosphate in the cytosol. ATP:(R)-5-diphosphomevalonate carboxy-lyase (adding ATP; isopentenyl-diphosphate-forming) (EC 4.1.1.33), encoded by 1624__SBML_DOTpSBML_DOT__peg_._1686.
- Isopentenyldiphosphate ⇌ DMAPP in the cytosol. Isopentenyl-diphosphate delta3-delta2-isomerase (EC 5.3.3.2), encoded by 1624__SBML_DOTpSBML_DOT__peg_._1688.
- Isopentenyldiphosphate + DMAPP → PPi + H+ + Geranyldiphosphate in the cytosol. Dimethylallyl-diphosphate:isopentenyl-diphosphate (EC 2.5.1.1), encoded by 1624__SBML_DOTpSBML_DOT__peg_._198.
- Isopentenyldiphosphate + Geranyldiphosphate → PPi + H+ + Farnesyldiphosphate in the cytosol. Geranyl-diphosphate:isopentenyl-diphosphate geranyltrans-transferase (EC 2.5.1.10), encoded by 1624__SBML_DOTpSBML_DOT__peg_._198 or 1624__SBML_DOTpSBML_DOT__peg_._198.
- 8 Isopentenyldiphosphate + Farnesyldiphosphate ⇌ 8 PPi + 8 H+ + Bactoprenyl diphosphate in the cytosol. Undecaprenyl diphosphate synthase (EC 2.5.1.31), encoded by 1624__SBML_DOTpSBML_DOT__peg_._171.
- 2 NAD + CoA + Mevalonic acid ⇌ 2 NADH + 2 H+ + HMG-CoA in the cytosol. (R)-Mevalonate:NAD+ oxidoreductase (CoA-acetylating) (EC 1.1.1.88), encoded by 1624__SBML_DOTpSBML_DOT__peg_._469.

Genes: 1624__SBML_DOTpSBML_DOT__peg_._1688, 1624__SBML_DOTpSBML_DOT__peg_._1686, 1624__SBML_DOTpSBML_DOT__peg_._1685, 1624__SBML_DOTpSBML_DOT__peg_._979, 1624__SBML_DOTpSBML_DOT__peg_._469, 1624__SBML_DOTpSBML_DOT__peg_._198, 1624__SBML_DOTpSBML_DOT__peg_._1687, 1624__SBML_DOTpSBML_DOT__peg_._171

Subsystem: Terpenoid backbone biosynthesis